bg11-EX_photon_e159.35-EX_no3_e0.08-no_N_3d_28Context_Model (extrevaro/e-merlin): Histidine metabolism
Organism: an organism or community that the file does not name
11 reactions and 13 genes.
The model file names no subsystems; reactions are grouped by the subsystem or pathway that their identifiers have in BiGG, VMH, KEGG or MetaCyc, so a group may be only a fragment of its pathway.

1. Imidazole acetaldeyde dehydrogenase (IMACTD), EC 1.2.1.3
   H2O + NAD+ + Imidazole-4-acetaldehyde → 2 H+ + NADH + Imidazole-4-acetate  (cytosol)
   Genes: SGL_RS15360

2. Phosphoribosylpyrophosphate synthetase (PRPPS), EC 2.7.6.1
   ATP C10H12N5O13P3 + Alpha-D-Ribose 5-phosphate ⇌ H+ + 5-Phospho-alpha-D-ribose 1-diphosphate + AMP C10H12N5O7P  (cytosol)
   Genes: SGL_RS15555

3. ATP phosphoribosyltransferase (ATPPRT), EC 2.4.2.17
   ATP C10H12N5O13P3 + 5-Phospho-alpha-D-ribose 1-diphosphate → Diphosphate + 1-(5-Phosphoribosyl)-ATP  (cytosol)
   Genes: SGL_RS16845 and SGL_RS17420

4. Phosphoribosyl-ATP pyrophosphatase (PRATPP), EC 3.6.1.31
   H2O + 1-(5-Phosphoribosyl)-ATP → H+ + Diphosphate + 1-(5-Phosphoribosyl)-AMP  (cytosol)
   Genes: SGL_RS18375

5. Phosphoribosyl-AMP cyclohydrolase (PRAMPC), EC 3.5.4.19
   H2O + 1-(5-Phosphoribosyl)-AMP → 1-(5-Phosphoribosyl)-5-[(5-phosphoribosylamino)methylideneamino]imidazole-4-carboxamide  (cytosol)
   Genes: SGL_RS18375

6. 1-(5-phosphoribosyl)-5-[(5-phosphoribosylamino)methylideneamino)imidazole-4-carboxamide isomerase (PRMICI), EC 5.3.1.16
   1-(5-Phosphoribosyl)-5-[(5-phosphoribosylamino)methylideneamino]imidazole-4-carboxamide → 5-[(5-phospho-1-deoxyribulos-1-ylamino)methylideneamino]-1-(5-phosphoribosyl)imidazole-4-carboxamide  (cytosol)
   Genes: SGL_RS17225

7. Imidazole-glycerol-3-phosphate synthase (IG3PS), EC 2.4.2.-, 4.1.3.-, 4.3.2.
   L-Glutamine + 5-[(5-phospho-1-deoxyribulos-1-ylamino)methylideneamino]-1-(5-phosphoribosyl)imidazole-4-carboxamide → H+ + 5-Amino-1-(5-Phospho-D-ribosyl)imidazole-4-carboxamide + L-Glutamate + D-erythro-1-(Imidazol-4-yl)glycerol 3-phosphate  (cytosol)
   Genes: SGL_RS10250 or SGL_RS15330

8. Imidazoleglycerol-phosphate dehydratase (IGPDH), EC 4.2.1.19
   D-erythro-1-(Imidazol-4-yl)glycerol 3-phosphate → H2O + 3-(Imidazol-4-yl)-2-oxopropyl phosphate  (cytosol)
   Genes: SGL_RS15395

9. Histidinol-phosphate transaminase (HSTPT), EC 2.6.1.9
   L-Glutamate + 3-(Imidazol-4-yl)-2-oxopropyl phosphate → 2-Oxoglutarate + L-Histidinol phosphate  (cytosol)
   Genes: SGL_RS08515

10. Histidinol-phosphatase (HISTP), EC 3.1.3.15
   H2O + L-Histidinol phosphate → Phosphate + L-Histidinol  (cytosol)
   Genes: SGL_RS15280

11. Histidinol dehydrogenase (HISTD), EC 1.1.1.23
   H2O + 2 NAD+ + L-Histidinol → 3 H+ + 2 NADH + L-Histidine  (cytosol)
   Genes: SGL_RS03870 or SGL_RS04465

Genes: SGL_RS16845, SGL_RS17420, SGL_RS15280, SGL_RS15360, SGL_RS03870, SGL_RS04465, SGL_RS08515, SGL_RS15395, SGL_RS10250, SGL_RS15330, SGL_RS18375, SGL_RS17225, SGL_RS15555